One subsystem of AGORA2 Klebsiella quasipneumoniae 700603, a genome-scale metabolic model of Klebsiella quasipneumoniae 700603, version 2.01: 27 reactions and 56 genes.
Reactions are grouped by the subsystem they have in other AGORA2 strains.

1. Aminoacetone:Oxygen Oxidoreductase (Deaminating) (Flavin-Containing), EC 1.4.3.21, 1.4.3.4, 1.4.3.6
   ammonioacetone + H2O + O2 => Hydrogen peroxide + methylglyoxal + Ammonium  (cytoplasm)
   Genes: KP700603_RS14115

2. aspartate kinase, irreversible
   L-aspartate + ATP => 4-Phospho-L-aspartate + ADP  (cytoplasm)
   Genes: 1276653.3.2105.peg or 1276653.3.2589.peg or 1276653.3.4336.peg

3. aspartate-semialdehyde dehydrogenase, EC 1.2.1.11
   L-Aspartate 4-semialdehyde + NADP+ + phosphate <=> 4-Phospho-L-aspartate + H+ + NADPH  (cytoplasm)
   Genes: 1276653.3.3963_2.peg or 1276653.3.442_2.peg or 1276653.3.707_2.peg

4. choline dehydrogenase, EC 1.1.1.-, 1.1.1.1
   Choline + NAD+ => betaine aldehyde + H+ + NADH  (cytoplasm)
   Genes: WP_004885666.1 or WP_004204513.1 or KP700603_RS20905 or WP_004178400.1 or KP700603_RS03275 or KP700603_RS09290 or KP700603_RS19115 or KP700603_RS10045 or KP700603_RS18290 or WP_004205104.1 or KP700603_RS17360

5. betaine-aldehyde dehydrogenase, EC 1.2.1.8
   betaine aldehyde + H2O + NAD+ => glycine betaine + 2 H+ + NADH  (cytoplasm)
   Genes: KP700603_RS20900

6. betaine-aldehyde dehydrogenase, EC 1.2.1.8
   betaine aldehyde + H2O + NADP+ => glycine betaine + 2 H+ + NADPH  (cytoplasm)
   Genes: KP700603_RS20900

7. Creatine amidinohydrolase
   creatine + H2O <=> Sarcosine + Urea  (cytoplasm)
   Genes: KP700603_RS06655

8. pro-D[c]:oxygen oxidoreductase (deaminating), EC 1.4.3.3
   O2 + D-proline => 1-pyrroline-2-carboxylate + Hydrogen peroxide + H+  (cytoplasm)
   Genes: KP700603_RS13530

9. homoserine dehydrogenase (NADH), EC 1.1.1.3
   L-homoserine + NAD+ <=> L-Aspartate 4-semialdehyde + H+ + NADH  (cytoplasm)
   Genes: 1276653.3.2105_1.peg or 1276653.3.2589_1.peg

10. homoserine dehydrogenase (NADPH), EC 1.1.1.3
   L-homoserine + NADP+ <=> L-Aspartate 4-semialdehyde + H+ + NADPH  (cytoplasm)
   Genes: 1276653.3.2105.peg or 1276653.3.2589.peg

11. homoserine kinase, EC 2.7.1.39
   ATP + L-homoserine => ADP + H+ + O-phosphonato-L-homoserine(2-)  (cytoplasm)
   Genes: 1276653.3.2590_6.peg

12. Threonine Synthase, EC 4.2.3.1
   H2O + O-phosphonato-L-homoserine(2-) => phosphate + L-threonine  (cytoplasm)
   Genes: 1276653.3.2591.peg

13. Threonine aldolase
   L-threonine => Acetaldehyde + Glycine  (cytoplasm)
   Genes: 1276653.3.58.peg

14. glycine-cleavage complex, EC 1.4.4.2
   Glycine + H+ + Lipoylprotein => S-Aminomethyldihydrolipoylprotein + CO2  (cytoplasm)
   Genes: KP700603_RS08445

15. glycine cleavage complex, EC 2.1.2.10
   S-Aminomethyldihydrolipoylprotein + 5,6,7,8-Tetrahydrofolate => Dihydrolipolprotein + 5,10-Methylenetetrahydrofolate + Ammonium  (cytoplasm)
   Genes: (KP700603_RS08455 and KP700603_RS08450) or KP700603_RS23230 or WP_004201920.1

16. glycine-cleavage complex, EC 1.8.1.4
   Dihydrolipolprotein + NAD+ => H+ + Lipoylprotein + NADH  (cytoplasm)
   Genes: (KP700603_RS08445 and KP700603_RS08450) or (unknown gene and KP700603_RS08450 and unknown gene)

17. glycine C-acetyltransferase irreversible
   Acetyl-CoA + Glycine => L-2-amino-3-oxobutanoic acid + CoA  (cytoplasm)
   Genes: 1276653.3.3320_4.peg

18. L-threonine dehydrogenase, EC 1.1.1.103
   NAD+ + L-threonine => L-2-amino-3-oxobutanoic acid + H+ + NADH  (cytoplasm)
   Genes: 1276653.3.3319.peg

19. L-Threonine Deaminase, EC 4.3.1.19
   L-threonine => 2-Oxobutanoate + Ammonium  (cytoplasm)
   Genes: 1276653.3.1799_2.peg or 1276653.3.4803_3.peg

20. O-carbamoyl-L-serine ammonia-lyase (decarboxylating; pyruvate-forming)
   H2O + H+ + O-Carbamoyl-L-serine <=> CO2 + 2 Ammonium + Pyruvate  (cytoplasm)
   Genes: WP_004203344.1 or WP_004205547.1

21. serine-pyruvate aminotransferase, EC 2.6.1.51
   Pyruvate + L-serine <=> L-alanine + 3-hydroxypyruvate  (cytoplasm)
   Genes: KP700603_RS06350 and KP700603_RS06350

22. 3-Phospho-D-glycerateNAD+ 2-oxidoreductase, EC 1.1.1.95
   3-Phospho-D-glycerate + NAD+ <=> 3-phosphonatooxypyruvate(3-) + H+ + NADH  (cytoplasm)
   Genes: 1276653.3.1073.peg or 1276653.3.1074.peg or 1276653.3.2978.peg or 1276653.3.3206.peg or 1276653.3.3542.peg or 1276653.3.3842.peg or 1276653.3.3909.peg

23. Phosphoserine Transaminase, EC 2.6.1.52
   3-phosphonatooxypyruvate(3-) + L-glutamate => 2-Oxoglutarate + O-Phospho-L-serine  (cytoplasm)
   Genes: 1276653.3.93_2.peg

24. Phosphoserine Phosphatase (L-Serine), EC 3.1.3.3
   H2O + O-Phospho-L-serine => phosphate + L-serine  (cytoplasm)
   Genes: 1276653.3.2429_4.peg or 1276653.3.2574_4.peg or 1276653.3.3001_4.peg or 1276653.3.3986_4.peg or 1276653.3.488_6.peg

25. L-Serine hydro-lyase (adding homocysteine)
   Hydrogen sulfide + L-serine => L-cysteine + H2O  (cytoplasm)
   Genes: KP700603_RS08890 or WP_004205198.1

26. glycine hydroxymethyltransferase
   L-serine + 5,6,7,8-Tetrahydrofolate => Glycine + H2O + 5,10-Methylenetetrahydrofolate  (cytoplasm)
   Genes: 1276653.3.497.peg

27. d_Serine deaminase, EC 4.3.1.18
   D-serine => Ammonium + Pyruvate  (cytoplasm)
   Genes: KP700603_RS21910 or WP_004202258.1

Genes: KP700603_RS14115, 1276653.3.3963_2.peg, 1276653.3.442_2.peg, 1276653.3.707_2.peg, 1276653.3.2105.peg, 1276653.3.2589.peg, 1276653.3.4336.peg, KP700603_RS20900, WP_004885666.1, WP_004204513.1, KP700603_RS20905, WP_004178400.1, KP700603_RS03275, KP700603_RS09290, KP700603_RS19115, KP700603_RS10045, KP700603_RS18290, WP_004205104.1, KP700603_RS17360, KP700603_RS06655, KP700603_RS08890, WP_004205198.1, KP700603_RS13530, KP700603_RS08445, KP700603_RS08455, KP700603_RS08450, KP700603_RS23230, WP_004201920.1, 1276653.3.497.peg, 1276653.3.3320_4.peg, 1276653.3.2105_1.peg, 1276653.3.2589_1.peg, 1276653.3.2590_6.peg, WP_004203344.1, WP_004205547.1, 1276653.3.1073.peg, 1276653.3.1074.peg, 1276653.3.2978.peg, 1276653.3.3206.peg, 1276653.3.3542.peg, 1276653.3.3842.peg, 1276653.3.3909.peg, 1276653.3.93_2.peg, 1276653.3.2429_4.peg, 1276653.3.2574_4.peg, 1276653.3.3001_4.peg, 1276653.3.3986_4.peg, 1276653.3.488_6.peg, KP700603_RS21910, WP_004202258.1, KP700603_RS06350, 1276653.3.58.peg, 1276653.3.3319.peg, 1276653.3.1799_2.peg, 1276653.3.4803_3.peg, 1276653.3.2591.peg

Subsystem: Glycine, serine, alanine, and threonine metabolism